Faecimonas_sp017886705_corn_gapFilled_adapted (ParkinsonLab/Chicken_microbiome): UDP-N-acetylmuramoyl-pentapeptide biosynthesis II (lysine-containing)
Organism: an organism or community that the file does not name
7 reactions and 7 genes.

1. Phosphoenolpyruvate:UDP-N-acetyl-D-glucosamine 1-carboxyvinyl-transferase (rxn00461_c0), EC 2.5.1.7
   UDP-N-acetylglucosamine + Phosphoenolpyruvate => Phosphate + UDP-N-acetylglucosamine enolpyruvate  (cytosol)
   Genes: k141_198_45001_46236

2. UDP-N-acetylmuramate:NADP+ oxidoreductase (rxn02284_c0), EC 1.3.1.98, 1.1.1.158
   H+ + NADH + UDP-N-acetylglucosamine enolpyruvate => NAD + UDP-MurNAc  (cytosol)
   Genes: k141_187_44221_43325

3. UDP-N-acetylmuramate:L-alanine ligase (ADP-forming) (rxn02286_c0), EC 6.3.2.8
   ATP + L-Alanine + UDP-MurNAc => Phosphate + H+ + ADP + UDP-N-acetylmuramoyl-L-alanine  (cytosol)
   Genes: k141_170_25918_24626

4. UDP-N-acetylmuramoyl-L-alanine:D-glutamate ligase(ADP-forming) (rxn02008_c0), EC 6.3.2.9
   ATP + D-Glutamate + UDP-N-acetylmuramoyl-L-alanine => Phosphate + H+ + ADP + UDP-N-acetylmuramoyl-L-alanyl-D-glutamate  (cytosol)
   Genes: k141_80_4634_3300

5. UDP-N-acetylmuramoyl-L-alanyl-D-glutamate:L-lysine gamma-ligase (ADP-forming) (rxn02009_c0), EC 6.3.2.7
   ATP + UDP-N-acetylmuramoyl-L-alanyl-D-glutamate + L-Lysine => Phosphate + H+ + ADP + UDP-N-acetylmuramoyl-L-alanyl-D-glutamyl-L-lysine  (cytosol)
   Genes: k141_187_30509_29130 or k141_214_13393_14757

6. UDP-N-acetylmuramate:NADP+ oxidoreductase (rxn02285_c0), EC 1.3.1.98, 1.1.1.158
   H+ + NADPH + UDP-N-acetylglucosamine enolpyruvate => NADP + UDP-MurNAc  (cytosol)
   Genes: k141_187_44221_43325

7. D-AlanineD-Alanine ligase (ADP-forming) (rxn00851_c0), EC 6.3.2.4
   ATP + 2 D-Alanine => Phosphate + H+ + ADP + Ala-Ala  (cytosol)
   Genes: k141_186_4841_3711